One subsystem of genome-scale metabolic model for Pseudomonas aeruginosa PAO1 (medeirosfilho1/Integration-paeruginosa), a genome-scale metabolic model of Pseudomonas aeruginosa PAO1: 18 reactions and 45 genes.

reaction | equation | compartment | EC | gene rule | PMID
Isocitrate glyoxylate-lyase | Isocitrate → Succinate + Glyoxalate | cytosol | 4.1.3.1 | aceA | -
Glyoxylate carboxy-lyase (dimerizing) | 2 Glyoxalate + H+ → CO2 + Tartronate semialdehyde | cytosol | 4.1.1.47 | gcl | -
(R)-Glycerate:NAD+ oxidoreductase | NAD + Glycerate ⇌ NADH + H+ + Tartronate semialdehyde | cytosol | 1.1.1.60 | PA1500 | -
(R)-Glycerate:NADP+ oxidoreductase | NADPH + H+ + Tartronate semialdehyde ⇌ NADP + Glycerate | cytosol | 1.1.1.60 | PA1500 | -
10-Formyltetrahydrofolate amidohydrolase | H2O + 10-Formyltetrahydrofolate → Formate + H+ + Tetrahydrofolate | cytosol | 3.5.1.10 | (purU1) or (purU2) | -
Formate:NAD+ oxidoreductase | NAD + Formate → NADH + CO2 | cytosol | 1.17.1.9, 1.2.1.2 | fdhE and fdnI and fdnH and fdnG | -
glycine synthase | NAD + Glycine + Tetrahydrofolate → NADH + CO2 + NH3 + 5-10-Methylenetetrahydrofolate | cytosol | 1.4.4.2, 1.8.1.4, 2.1.2.10 | (lpdG and gcvT2 and gcvP2 and gcvH2 and gcvP1 and gcvH1 and gcvT1) or (lpdV and gcvT2 and gcvP2 and gcvH2 and gcvP1 and gcvH1 and gcvT1) or (gcvT2 and gcvP2 and gcvH2 and lpd3 and gcvP1 and gcvH1 and gcvT1) | -
glycolaldehyde:NAD+ oxidoreductase | H2O + NAD + Glycolaldehyde ⇌ NADH + 2 H+ + Glycolate | cytosol | 1.2.1.21 | null | -
(S)-2-Hydroxy-acid:oxygen 2-oxidoreductase | O2 + Glycolate → H2O2 + Glyoxalate | cytosol | 1.1.3.15 | glcF and glcE and glcD | -
Glycolate oxidase | Glycolate + Ubiquinone-8 → Glyoxalate + Ubiquinol-8 | cytosol | - | glcF and glcE and glcD | -
Glycolate oxidase | Glycolate + Menaquinone 8 → Glyoxalate + Menaquinol 8 | cytosol | - | glcF and glcE and glcD | -
Glycolate oxidase | Glycolate + 2-Demethylmenaquinone 8 → Glyoxalate + 2-Demethylmenaquinol 8 | cytosol | - | glcF and glcE and glcD | -
2-Phosphoglycolate phosphohydrolase | H2O + 2-Phosphoglycolate → Phosphate + H+ + Glycolate | cytosol | 3.1.3.18 | (PA0065) or (PA0608) or (PA2974) or (PA3172) | -
Hydroxypyruvate ketol-isomerase | Hydroxypyruvate → Tartronate semialdehyde | cytosol | 5.3.1.22 | (PA0550) or (PA1501) | -
L-Glutamate:ferredoxin oxidoreductase (transaminating) | 2-Oxoglutarate + L-Glutamine + 2 H+ + 2 Reducedferredoxin → 2 L-Glutamate + 2 Oxidizedferredoxin | cytosol | 1.4.7.1 | PA3602 | -
Catalase (cytoplasm) | 2 H2O2 → 2 H2O + O2 | cytosol | 1.11.1.21, 1.11.1.6 | (katE) or (katA) | -
Aminoacetaldehyde:NAD+ oxidoreductase (cytoplasm) | H2O + NAD + Aminoacetaldehyde ⇌ NADH + Glycine + 2 H+ | cytosol | - | (PA0219) or (PA0366) or (PA0747) or (PA1027) or (PA1601) or (PA2125) or (PA2217) or (PA2378) or (PA3504) or (PA4073) or (PA4189) or (PA4899) or (PA5312) | -
Catalase (periplasm) | 2 H2O2 → 2 H2O + O2 | periplasm | - | katB | -

Genes: gcl, glcF, glcE, glcD, aceA, fdhE, fdnI, fdnH, fdnG, purU1, purU2, lpdG, gcvT2, gcvP2, gcvH2, gcvP1, gcvH1, gcvT1, lpdV, lpd3, null, PA0065, PA0608, PA2974, PA3172, PA0550, PA1501, PA1500, PA3602, katE, katA, PA0219, PA0366, PA0747, PA1027, PA1601, PA2125, PA2217, PA2378, PA3504, PA4073, PA4189, PA4899, PA5312, katB

Subsystem: Glyoxylate and dicarboxylate metabolism